AGORA2 Staphylococcus epidermidis NIH08001: Miscellaneous
Organism: Staphylococcus epidermidis NIH08001
16 reactions and 29 genes.

1. ADP:alpha-D-aldose-1-phosphate adenylyltransferase
   ADP + beta-L-Aldose 1-phosphate <-> ADP-aldose + phosphate  (cytosol)
   Genes: sat

2. Amide hydrolase
   Amide + H2O <-> R total + Ammonium  (cytosol)
   Genes: (HMPREF1390_RS03960 or HMPREF1390_RS03020 or HMPREF1390_RS04470 or WP_002456042.1) or (EQW00_RS04640 or HMPREF1390_RS05960 or HMPREF1390_RS01380) or EQW00_RS07275

3. D-Glyceraldehyde 3-phosphate phosphatase
   L-arginine + Glyceraldehyde 3-phosphate <-> H+ + L-N2-(2-Carboxyethyl)arginine + phosphate  (cytosol)
   Genes: WP_002457128.1 or HMPREF1390_RS00960 or HMPREF1390_RS00845 or murA

4. Carboxylic Acid Dissociation, EC 4.2.1.1
   CO2 + H2O <-> H+ + Bicarbonate  (cytosol)

5. S-Adenosyl-L-Methionine:2- (3-Carboxy-3-Aminopropyl)-L-Histidine Methyltransferase, EC 2.1.1.98
   Peptide-2-[3-Carboxy-3-(Methylammonio)Propyl]-L-Histidine + S-Adenosyl-L-homocysteine + H+ <-> Peptide-2-(3-Carboxy-3-Aminopropyl)-L-Histidine + S-Adenosyl-L-methionine  (cytosol)
   Genes: gcvT

6. alcohol:NAD+ oxidoreductase
   2-Hydroxymethylnaphthalene + NAD+ <-> 2-Naphthaldehyde + H+ + NADH  (cytosol)
   Genes: HMPREF1390_RS06405 or WP_001832329.1 or HMPREF1390_RS07000 or WP_001829310.1

7. alcohol:NAD+ oxidoreductase
   1-Hydroxymethylnaphthalene + NAD+ <-> 1-Naphthaldehyde + H+ + NADH  (cytosol)
   Genes: HMPREF1390_RS07000 or WP_001829310.1 or HMPREF1390_RS06405 or WP_001832329.1

8. primary_alcohol:NAD+ oxidoreductase
   Primary alcohol + NAD+ <-> Aldehyde + H+ + NADH  (cytosol)
   Genes: WP_001832329.1 or HMPREF1390_RS06405 or HMPREF1390_RS07000 or WP_001829310.1

9. 2-Oxo-acid carboxy-lyase
   2-Oxocarboxylate + H+ <-> Aldehyde + CO2  (cytosol)
   Genes: HMPREF1390_RS03920 or EQW00_RS01655

10. [Acetyl-CoA carboxylase] phosphate phosphohydrolase
   [Acetyl-CoA carboxylase] phosphate + H2O <-> [Acetyl-CoA carboxylase] + H+ + phosphate  (cytosol)
   Genes: EQW00_RS04140 or EQW00_RS04890

11. Peroxidase (Multiple Substrates), EC 1.11.1.21, 1.11.1.6, 1.11.1.7
   Hydrogen peroxide + methanol -> formaldehyde + 2 H2O  (cytosol)
   Genes: HMPREF1390_RS09400 or EQW00_RS07585

12. Peptidyl-tRNA:aminoacyl-tRNA N-peptidyltransferase
   Aminoacyl-tRNA + 2 H+ + Peptidyl-tRNA <-> tRNA + Peptidyl-aminoacyl-tRNA  (cytosol)
   Genes: EQW00_RS03495

13. D-Amino acid:pyruvate aminotransferase
   D-Amino acid + H+ + Pyruvate <-> 2-Oxocarboxylate + D-alanine  (cytosol)
   Genes: dat

14. Secondary_alcohol:NAD+ oxidoreductase
   Secondary alcohol + NAD+ <-> H+ + Ketone + NADH  (cytosol)
   Genes: HMPREF1390_RS07000 or WP_001829310.1 or WP_001832329.1 or HMPREF1390_RS06405

15. CTP:D-Tagatose 6-Phosphate 1-Phosphotransferase
   D-tagatofuranose 6-phosphate(2-) + CTP <-> D-tagatofuranose 1,6-bisphosphate(4-) + CDP + H+  (cytosol)
   Genes: HMPREF1390_RS05855 or EQW00_RS11005 or HMPREF1390_RS05850

16. ITP:D-Tagatose 6-Phosphate 1-Phosphotransferase
   D-tagatofuranose 6-phosphate(2-) + ITP(3-) <-> D-tagatofuranose 1,6-bisphosphate(4-) + H+ + IDP(3-)  (cytosol)
   Genes: HMPREF1390_RS05850 or HMPREF1390_RS05855 or EQW00_RS11005

Genes: sat, HMPREF1390_RS03960, HMPREF1390_RS03020, HMPREF1390_RS04470, WP_002456042.1, EQW00_RS04640, HMPREF1390_RS05960, HMPREF1390_RS01380, EQW00_RS07275, WP_002457128.1, HMPREF1390_RS00960, HMPREF1390_RS00845, murA, gcvT, HMPREF1390_RS03920, EQW00_RS01655, HMPREF1390_RS06405, WP_001832329.1, HMPREF1390_RS07000, WP_001829310.1, EQW00_RS04140, EQW00_RS04890, HMPREF1390_RS09400, EQW00_RS07585, EQW00_RS03495, dat, HMPREF1390_RS05855, EQW00_RS11005, HMPREF1390_RS05850